AGORA 1.03 Roseburia inulinivorans DSM 16841: Citric acid cycle
Organism: Roseburia inulinivorans DSM 16841
5 reactions and 7 genes.

- Fumarate + H2O ⇌ (S)-malate(2-) in the cytosol. Fumarase (EC 4.2.1.2), encoded by 622312.4.peg.2891 or 622312.4.peg.2892.
- (S)-malate(2-) + NAD+ → CO2 + NADH + pyruvate in the cytosol. malic enzyme (NAD) (EC 1.1.1.38, 1.1.1.39), encoded by 622312.4.peg.113.
- Isocitrate + NADP+ → 2-Oxoglutarate + CO2 + NADPH in the cytosol. Isocitrate Dehydrogenase (NADP), encoded by 622312.4.peg.3401 and 622312.4.peg.3402.
- Citrate + CoA + H+ ⇌ Acetyl-CoA + H2O + Oxaloacetate in the cytosol. Oxaloacetate synthase, reversible, encoded by 622312.4.peg.3433.
- ATP + Oxaloacetate ⇌ ADP + CO2 + Phosphoenolpyruvate in the cytosol. phosphoenolpyruvate carboxykinase, encoded by 622312.4.peg.2627.

Genes: 622312.4.peg.2891, 622312.4.peg.2892, 622312.4.peg.3401, 622312.4.peg.3402, 622312.4.peg.113, 622312.4.peg.3433, 622312.4.peg.2627